One subsystem of BiGGr 562_5740, a genome-scale metabolic model of Escherichia coli (genome 562.5740): 8 reactions and 9 genes.
The model file names no subsystems; reactions are grouped by the subsystem or pathway that their identifiers have in BiGG, VMH, KEGG or MetaCyc, so a group may be only a fragment of its pathway.

- H2O + L-histidinol(1+) + 2 NAD(1-) → 3 hydron + L-histidine zwitterion + 2 NADH(2-) in the cytosol. histidinol dehydrogenase (EC 1.1.1.23), encoded by GFGKDHDB_02283.
- ATP(4-) + D-ribofuranose 5-phosphate(2-) ⇌ adenosine 5'-monophosphate(2-) + hydron + 5-O-phosphonato-alpha-D-ribofuranosyl diphosphate(5-) in the cytosol. phosphoribosylpyrophosphate synthetase (EC 2.7.6.1), encoded by GFGKDHDB_01413.
- ATP(4-) + 5-O-phosphonato-alpha-D-ribofuranosyl diphosphate(5-) → diphosphate(3-) + 1-(5-phospho-beta-D-ribosyl)-ATP(6-) in the cytosol. ATP phosphoribosyltransferase (EC 2.4.2.17), encoded by GFGKDHDB_02282.
- H2O + 1-(5-phospho-beta-D-ribosyl)-ATP(6-) → hydron + diphosphate(3-) + 1-(5-phosphonato-beta-D-ribosyl)-5'-AMP(4-) in the cytosol. phosphoribosyl-ATP pyrophosphatase (EC 3.6.1.31), encoded by GFGKDHDB_02289.
- 1-(5-phospho-beta-D-ribosyl)-5-[(5-phospho-beta-D-ribosylamino)methylideneamino]imidazole-4-carboxamide(4-) ⇌ 5-[(5-phospho-1-deoxy-D-ribulos-1-ylimino)methylamino]-1-(5-phospho-beta-D-ribosyl)imidazole-4-carboxamide(4-) in the cytosol. 1-(5-phosphoribosyl)-5-[(5-phosphoribosylamino)methylideneamino)imidazole-4-carboxamide isomerase (EC 5.3.1.16), encoded by GFGKDHDB_02287.
- L-glutamine + 5-[(5-phospho-1-deoxy-D-ribulos-1-ylimino)methylamino]-1-(5-phospho-beta-D-ribosyl)imidazole-4-carboxamide(4-) → 5-amino-1-(5-phospho-D-ribosyl)imidazole-4-carboxamide(2-) + D-erythro-1-(imidazol-4-yl)glycerol 3-phosphate(2-) + L-glutamate(1-) + hydron in the cytosol. Imidazole-glycerol-3-phosphate synthase (EC 2.4.2.-, 4.1.3.-, 4.3.2.), encoded by GFGKDHDB_02286 and GFGKDHDB_02288.
- D-erythro-1-(imidazol-4-yl)glycerol 3-phosphate(2-) → H2O + 3-(imidazol-4-yl)-2-oxopropyl phosphate(2-) in the cytosol. imidazoleglycerol-phosphate dehydratase (EC 4.2.1.19), encoded by GFGKDHDB_02285.
- L-glutamate(1-) + 3-(imidazol-4-yl)-2-oxopropyl phosphate(2-) → 2-oxoglutarate(2-) + L-histidinol phosphate(1-) in the cytosol. histidinol-phosphate transaminase (EC 2.6.1.9), encoded by GFGKDHDB_02284.

Genes: GFGKDHDB_02282, GFGKDHDB_02283, GFGKDHDB_02285, GFGKDHDB_01413, GFGKDHDB_02289, GFGKDHDB_02287, GFGKDHDB_02284, GFGKDHDB_02286, GFGKDHDB_02288

Subsystem: Histidine metabolism